A KEGG organism pathway
Organism: Flavobacterium cupriresistens (Prokaryotes > Bacteria > Bacteroidota > Flavobacterium) (part 1 of 6)
Derived from the reference map by orthology, which does not show that the pathway is active here.

[Reaction sequence 1]
(1) Acetyl-[acyl-carrier protein] + Malonyl-[acyl-carrier protein] <=> Acetoacetyl-[acp]. Acetyl-[acyl-carrier protein] + Malonyl-[acyl-carrier protein] <=> Acetoacetyl-[acp] + CO2 + Acyl-carrier protein (R04355, EC 2.3.1.179, 2.3.1.41). Catalysed by 3-oxoacyl-[acyl-carrier-protein] synthase I: LNP23_05010, LNP23_05030, LNP23_05095, LNP23_16635; 3-oxoacyl-[acyl-carrier-protein] synthase II: fabF (LNP23_05295).
(2) Acetoacetyl-[acp] <=> (3R)-3-Hydroxybutanoyl-[acyl-carrier protein]. (3R)-3-Hydroxybutanoyl-[acyl-carrier protein] + NADP+ <=> Acetoacetyl-[acp] + NADPH + H+ (R04533, EC 1.1.1.100). Catalysed by 3-oxoacyl-[acyl-carrier protein] reductase: fabG (LNP23_05100), fabG (LNP23_15710).
(3) (3R)-3-Hydroxybutanoyl-[acyl-carrier protein] <=> But-2-enoyl-[acyl-carrier protein]. (3R)-3-Hydroxybutanoyl-[acyl-carrier protein] <=> But-2-enoyl-[acyl-carrier protein] + H2O (R04428, EC 4.2.1.59). Catalysed by 3-hydroxyacyl-[acyl-carrier-protein] dehydratase: LNP23_04970, LNP23_16630; UDP-3-O-[3-hydroxymyristoyl] N-acetylglucosamine deacetylase / 3-hydroxyacyl-[acyl-carrier-protein] dehydratase: LNP23_15785.
(4) But-2-enoyl-[acyl-carrier protein] <=> Butyryl-[acp]. Butyryl-[acp] + NAD+ <=> But-2-enoyl-[acyl-carrier protein] + NADH + H+ (R04429, EC 1.3.1.9). Catalysed by enoyl-[acyl-carrier protein] reductase / trans-2-enoyl-CoA reductase (NAD+): LNP23_14290; enoyl-[acyl-carrier protein] reductase II: LNP23_12540.
(5) Butyryl-[acp] + Malonyl-[acyl-carrier protein] <=> 3-Oxohexanoyl-[acp]. Butyryl-[acp] + Malonyl-[acyl-carrier protein] <=> 3-Oxohexanoyl-[acp] + CO2 + Acyl-carrier protein (R04952, EC 2.3.1.179, 2.3.1.41). Catalysed by 3-oxoacyl-[acyl-carrier-protein] synthase I: LNP23_05010, LNP23_05030, LNP23_05095, LNP23_16635; 3-oxoacyl-[acyl-carrier-protein] synthase II: fabF.
(6) 3-Oxohexanoyl-[acp] <=> (3R)-3-Hydroxyhexanoyl-[acyl-carrier protein]. (3R)-3-Hydroxyhexanoyl-[acyl-carrier protein] + NADP+ <=> 3-Oxohexanoyl-[acp] + NADPH + H+ (R04953, EC 1.1.1.100). Catalysed by 3-oxoacyl-[acyl-carrier protein] reductase: fabG.
(7) (3R)-3-Hydroxyhexanoyl-[acyl-carrier protein] <=> trans-Hex-2-enoyl-[acp]. (3R)-3-Hydroxyhexanoyl-[acyl-carrier protein] <=> trans-Hex-2-enoyl-[acp] + H2O (R04954, EC 4.2.1.59). Catalysed by 3-hydroxyacyl-[acyl-carrier-protein] dehydratase: LNP23_04970, LNP23_16630; UDP-3-O-[3-hydroxymyristoyl] N-acetylglucosamine deacetylase / 3-hydroxyacyl-[acyl-carrier-protein] dehydratase: LNP23_15785.
(8) trans-Hex-2-enoyl-[acp] <=> Hexanoyl-[acp]. Hexanoyl-[acp] + NAD+ <=> trans-Hex-2-enoyl-[acp] + NADH + H+ (R04955, EC 1.3.1.9). Catalysed by enoyl-[acyl-carrier protein] reductase / trans-2-enoyl-CoA reductase (NAD+): LNP23_14290; enoyl-[acyl-carrier protein] reductase II: LNP23_12540.
(9) Hexanoyl-[acp] + Malonyl-[acyl-carrier protein] <=> 3-Oxooctanoyl-[acp]. Hexanoyl-[acp] + Malonyl-[acyl-carrier protein] <=> 3-Oxooctanoyl-[acp] + CO2 + Acyl-carrier protein (R04957, EC 2.3.1.179, 2.3.1.41). Catalysed by 3-oxoacyl-[acyl-carrier-protein] synthase I: LNP23_05010, LNP23_05030, LNP23_05095, LNP23_16635; 3-oxoacyl-[acyl-carrier-protein] synthase II: fabF.
(10) 3-Oxooctanoyl-[acp] <=> (3R)-3-Hydroxyoctanoyl-[acyl-carrier protein]. (3R)-3-Hydroxyoctanoyl-[acyl-carrier protein] + NADP+ <=> 3-Oxooctanoyl-[acp] + NADPH + H+ (R04536, EC 1.1.1.100). Catalysed by 3-oxoacyl-[acyl-carrier protein] reductase: fabG.
(11) (3R)-3-Hydroxyoctanoyl-[acyl-carrier protein] <=> trans-Oct-2-enoyl-[acp]. (3R)-3-Hydroxyoctanoyl-[acyl-carrier protein] <=> trans-Oct-2-enoyl-[acp] + H2O (R04537, EC 4.2.1.59). Catalysed by 3-hydroxyacyl-[acyl-carrier-protein] dehydratase: LNP23_04970, LNP23_16630; UDP-3-O-[3-hydroxymyristoyl] N-acetylglucosamine deacetylase / 3-hydroxyacyl-[acyl-carrier-protein] dehydratase: LNP23_15785.
(12) trans-Oct-2-enoyl-[acp] <=> Octanoyl-[acp]. Octanoyl-[acp] + NAD+ <=> trans-Oct-2-enoyl-[acp] + NADH + H+ (R04958, EC 1.3.1.9). Catalysed by enoyl-[acyl-carrier protein] reductase / trans-2-enoyl-CoA reductase (NAD+): LNP23_14290; enoyl-[acyl-carrier protein] reductase II: LNP23_12540.
(13) Octanoyl-[acp] + Malonyl-[acyl-carrier protein] <=> 3-Oxodecanoyl-[acp]. Octanoyl-[acp] + Malonyl-[acyl-carrier protein] <=> 3-Oxodecanoyl-[acp] + CO2 + Acyl-carrier protein (R04960, EC 2.3.1.179, 2.3.1.41). Catalysed by 3-oxoacyl-[acyl-carrier-protein] synthase I: LNP23_05010, LNP23_05030, LNP23_05095, LNP23_16635; 3-oxoacyl-[acyl-carrier-protein] synthase II: fabF.
(14) 3-Oxodecanoyl-[acp] <=> (3R)-3-Hydroxydecanoyl-[acyl-carrier protein]. (3R)-3-Hydroxydecanoyl-[acyl-carrier protein] + NADP+ <=> 3-Oxodecanoyl-[acp] + NADPH (R04534, EC 1.1.1.100). Catalysed by 3-oxoacyl-[acyl-carrier protein] reductase: fabG.
(15) (3R)-3-Hydroxydecanoyl-[acyl-carrier protein] <=> trans-Dec-2-enoyl-[acp]. (3R)-3-Hydroxydecanoyl-[acyl-carrier protein] <=> trans-Dec-2-enoyl-[acp] + H2O (R04535, EC 4.2.1.59). Catalysed by 3-hydroxyacyl-[acyl-carrier-protein] dehydratase: LNP23_04970, LNP23_16630; UDP-3-O-[3-hydroxymyristoyl] N-acetylglucosamine deacetylase / 3-hydroxyacyl-[acyl-carrier-protein] dehydratase: LNP23_15785.
(16) trans-Dec-2-enoyl-[acp] <=> Decanoyl-[acp]. Decanoyl-[acp] + NAD+ <=> trans-Dec-2-enoyl-[acp] + NADH + H+ (R04961, EC 1.3.1.9). Catalysed by enoyl-[acyl-carrier protein] reductase / trans-2-enoyl-CoA reductase (NAD+): LNP23_14290; enoyl-[acyl-carrier protein] reductase II: LNP23_12540.
(17) Decanoyl-[acp] + Malonyl-[acyl-carrier protein] <=> 3-Oxododecanoyl-[acp]. Decanoyl-[acp] + Malonyl-[acyl-carrier protein] <=> 3-Oxododecanoyl-[acp] + CO2 + Acyl-carrier protein (R04963, EC 2.3.1.179, 2.3.1.41). Catalysed by 3-oxoacyl-[acyl-carrier-protein] synthase I: LNP23_05010, LNP23_05030, LNP23_05095, LNP23_16635; 3-oxoacyl-[acyl-carrier-protein] synthase II: fabF.
(18) 3-Oxododecanoyl-[acp] <=> (3R)-3-Hydroxydodecanoyl-[acyl-carrier protein]. (3R)-3-Hydroxydodecanoyl-[acyl-carrier protein] + NADP+ <=> 3-Oxododecanoyl-[acp] + NADPH + H+ (R04964, EC 1.1.1.100). Catalysed by 3-oxoacyl-[acyl-carrier protein] reductase: fabG.
(19) (3R)-3-Hydroxydodecanoyl-[acyl-carrier protein] <=> trans-Dodec-2-enoyl-[acp]. (3R)-3-Hydroxydodecanoyl-[acyl-carrier protein] <=> trans-Dodec-2-enoyl-[acp] + H2O (R04965, EC 4.2.1.59). Catalysed by 3-hydroxyacyl-[acyl-carrier-protein] dehydratase: LNP23_04970, LNP23_16630; UDP-3-O-[3-hydroxymyristoyl] N-acetylglucosamine deacetylase / 3-hydroxyacyl-[acyl-carrier-protein] dehydratase: LNP23_15785.
(20) trans-Dodec-2-enoyl-[acp] <=> Dodecanoyl-[acyl-carrier protein]. Dodecanoyl-[acyl-carrier protein] + NAD+ <=> trans-Dodec-2-enoyl-[acp] + NADH + H+ (R04724, EC 1.3.1.9). Catalysed by enoyl-[acyl-carrier protein] reductase / trans-2-enoyl-CoA reductase (NAD+): LNP23_14290; enoyl-[acyl-carrier protein] reductase II: LNP23_12540.
(21) Dodecanoyl-[acyl-carrier protein] + Malonyl-[acyl-carrier protein] <=> 3-Oxotetradecanoyl-[acp]. Dodecanoyl-[acyl-carrier protein] + Malonyl-[acyl-carrier protein] <=> 3-Oxotetradecanoyl-[acp] + CO2 + Acyl-carrier protein (R04726, EC 2.3.1.179, 2.3.1.41). Catalysed by 3-oxoacyl-[acyl-carrier-protein] synthase I: LNP23_05010, LNP23_05030, LNP23_05095, LNP23_16635; 3-oxoacyl-[acyl-carrier-protein] synthase II: fabF.
(22) 3-Oxotetradecanoyl-[acp] <=> (3R)-3-Hydroxytetradecanoyl-[acyl-carrier protein]. (3R)-3-Hydroxytetradecanoyl-[acyl-carrier protein] + NADP+ <=> 3-Oxotetradecanoyl-[acp] + NADPH + H+ (R04566, EC 1.1.1.100). Catalysed by 3-oxoacyl-[acyl-carrier protein] reductase: fabG.
(23) (3R)-3-Hydroxytetradecanoyl-[acyl-carrier protein] <=> trans-Tetradec-2-enoyl-[acp]. (3R)-3-Hydroxytetradecanoyl-[acyl-carrier protein] <=> trans-Tetradec-2-enoyl-[acp] + H2O (R04568, EC 4.2.1.59). Catalysed by 3-hydroxyacyl-[acyl-carrier-protein] dehydratase: LNP23_04970, LNP23_16630; UDP-3-O-[3-hydroxymyristoyl] N-acetylglucosamine deacetylase / 3-hydroxyacyl-[acyl-carrier-protein] dehydratase: LNP23_15785.
(24) trans-Tetradec-2-enoyl-[acp] <=> Tetradecanoyl-[acp]. Tetradecanoyl-[acp] + NAD+ <=> trans-Tetradec-2-enoyl-[acp] + NADH + H+ (R04966, EC 1.3.1.9). Catalysed by enoyl-[acyl-carrier protein] reductase / trans-2-enoyl-CoA reductase (NAD+): LNP23_14290; enoyl-[acyl-carrier protein] reductase II: LNP23_12540.
(25) Tetradecanoyl-[acp] + Malonyl-[acyl-carrier protein] <=> 3-Oxohexadecanoyl-[acp]. Tetradecanoyl-[acp] + Malonyl-[acyl-carrier protein] <=> 3-Oxohexadecanoyl-[acp] + CO2 + Acyl-carrier protein (R04968, EC 2.3.1.179, 2.3.1.41). Catalysed by 3-oxoacyl-[acyl-carrier-protein] synthase I: LNP23_05010, LNP23_05030, LNP23_05095, LNP23_16635; 3-oxoacyl-[acyl-carrier-protein] synthase II: fabF.
(26) 3-Oxohexadecanoyl-[acp] <=> (3R)-3-Hydroxypalmitoyl-[acyl-carrier protein]. (3R)-3-Hydroxypalmitoyl-[acyl-carrier protein] + NADP+ <=> 3-Oxohexadecanoyl-[acp] + NADPH + H+ (R04543, EC 1.1.1.100). Catalysed by 3-oxoacyl-[acyl-carrier protein] reductase: fabG.
(27) (3R)-3-Hydroxypalmitoyl-[acyl-carrier protein] <=> trans-Hexadec-2-enoyl-[acp]. (3R)-3-Hydroxypalmitoyl-[acyl-carrier protein] <=> trans-Hexadec-2-enoyl-[acp] + H2O (R04544, EC 4.2.1.59). Catalysed by 3-hydroxyacyl-[acyl-carrier-protein] dehydratase: LNP23_04970, LNP23_16630; UDP-3-O-[3-hydroxymyristoyl] N-acetylglucosamine deacetylase / 3-hydroxyacyl-[acyl-carrier-protein] dehydratase: LNP23_15785.
(28) trans-Hexadec-2-enoyl-[acp] <=> Hexadecanoyl-[acp]. Hexadecanoyl-[acp] + NAD+ <=> trans-Hexadec-2-enoyl-[acp] + NADH + H+ (R04969, EC 1.3.1.9). Catalysed by enoyl-[acyl-carrier protein] reductase / trans-2-enoyl-CoA reductase (NAD+): LNP23_14290; enoyl-[acyl-carrier protein] reductase II: LNP23_12540.

[Reaction sequence 2]
(1) Acetyl-CoA + Oxaloacetate <=> Citrate. Citrate + CoA <=> Acetyl-CoA + H2O + Oxaloacetate (R00351, EC 2.3.3.1). Catalysed by citrate synthase: LNP23_01815.
(2) Citrate <=> Isocitrate. Citrate <=> cis-Aconitate + H2O (R01325, EC 4.2.1.3). Catalysed by aconitate hydratase 2 / 2-methylisocitrate dehydratase: LNP23_09955; aconitate hydratase A / 2-methylisocitrate dehydratase: LNP23_09960. Then: Isocitrate <=> cis-Aconitate + H2O (R01900, EC 4.2.1.3). Catalysed by aconitate hydratase 2 / 2-methylisocitrate dehydratase: LNP23_09955; aconitate hydratase A / 2-methylisocitrate dehydratase: LNP23_09960. Alternatively: Citrate <=> Isocitrate (R01324, EC 4.2.1.3). Catalysed by aconitate hydratase 2 / 2-methylisocitrate dehydratase: LNP23_09955; aconitate hydratase A / 2-methylisocitrate dehydratase: LNP23_09960.
(3) Isocitrate <=> 2-Oxoglutarate. Isocitrate + NADP+ <=> Oxalosuccinate + NADPH + H+ (R01899, EC 1.1.1.42). Catalysed by isocitrate dehydrogenase: LNP23_11385. Then: Oxalosuccinate <=> 2-Oxoglutarate + CO2 (R00268, EC 1.1.1.42). Catalysed by isocitrate dehydrogenase: LNP23_11385. Alternatively: Isocitrate + NADP+ <=> 2-Oxoglutarate + CO2 + NADPH + H+ (R00267, EC 1.1.1.42). Catalysed by isocitrate dehydrogenase: LNP23_11385.
(4) 2-Oxoglutarate + Enzyme N6-(lipoyl)lysine => [Dihydrolipoyllysine-residue succinyltransferase] S-succinyldihydrolipoyllysine. 2-Oxoglutarate + Thiamin diphosphate <=> 3-Carboxy-1-hydroxypropyl-ThPP + CO2 (R00621, EC 1.2.4.2). Catalysed by 2-oxoglutarate dehydrogenase E1 component: LNP23_05760. Then: 3-Carboxy-1-hydroxypropyl-ThPP + Enzyme N6-(lipoyl)lysine <=> [Dihydrolipoyllysine-residue succinyltransferase] S-succinyldihydrolipoyllysine + Thiamin diphosphate (R03316, EC 1.2.4.2). Catalysed by 2-oxoglutarate dehydrogenase E1 component: LNP23_05760. Alternatively: 2-Oxoglutarate + Enzyme N6-(lipoyl)lysine <=> [Dihydrolipoyllysine-residue succinyltransferase] S-succinyldihydrolipoyllysine + CO2 (R01700, EC 1.2.4.2). Catalysed by 2-oxoglutarate dehydrogenase E1 component: LNP23_05760.
(5) [Dihydrolipoyllysine-residue succinyltransferase] S-succinyldihydrolipoyllysine => Succinyl-CoA + Enzyme N6-(dihydrolipoyl)lysine. Succinyl-CoA + Enzyme N6-(dihydrolipoyl)lysine <=> CoA + [Dihydrolipoyllysine-residue succinyltransferase] S-succinyldihydrolipoyllysine (R02570, EC 2.3.1.61). Catalysed by 2-oxoglutarate dehydrogenase E2 component (dihydrolipoamide succinyltransferase): odhB (LNP23_05755), LNP23_22440.
(6) Enzyme N6-(dihydrolipoyl)lysine <=> Enzyme N6-(lipoyl)lysine. Enzyme N6-(dihydrolipoyl)lysine + NAD+ <=> Enzyme N6-(lipoyl)lysine + NADH + H+ (R07618, EC 1.8.1.4). Catalysed by dihydrolipoyl dehydrogenase: lpdA (LNP23_11135), lpdA (LNP23_20240).
(7) Succinyl-CoA <=> Succinate. ATP + Succinate + CoA <=> ADP + Orthophosphate + Succinyl-CoA (R00405, EC 6.2.1.5). Catalysed by succinyl-CoA synthetase alpha subunit: sucD (LNP23_15760); succinyl-CoA synthetase beta subunit: sucC (LNP23_11290).
(8) Succinate <=> Fumarate. Quinone + Succinate <=> Hydroquinone + Fumarate (R02164, EC 1.3.5.1). Catalysed by succinate dehydrogenase flavoprotein subunit: LNP23_03285; succinate dehydrogenase iron-sulfur subunit: LNP23_03280; succinate dehydrogenase cytochrome b subunit: LNP23_03290.
(9) Fumarate <=> (S)-Malate. (S)-Malate <=> Fumarate + H2O (R01082, EC 4.2.1.2). Catalysed by fumarate hydratase, class I: LNP23_04150; fumarate hydratase, class II: fumC (LNP23_20810).
(10) (S)-Malate <=> Oxaloacetate. (S)-Malate + NAD+ <=> Oxaloacetate + NADH + H+ (R00342, EC 1.1.1.37). Catalysed by malate dehydrogenase: mdh (LNP23_11790). Alternatively: (S)-Malate + Quinone <=> Oxaloacetate + Hydroquinone (R00361, EC 1.1.5.4). Catalysed by malate dehydrogenase (quinone): LNP23_13220.

[Reaction sequence 3]
(1) 5-Phospho-alpha-D-ribose 1-diphosphate + L-Glutamine <=> 5-Phosphoribosylamine. 5-Phosphoribosylamine + Diphosphate + L-Glutamate <=> L-Glutamine + 5-Phospho-alpha-D-ribose 1-diphosphate + H2O (R01072, EC 2.4.2.14). Catalysed by amidophosphoribosyltransferase: LNP23_05255.
(2) 5-Phosphoribosylamine <=> 5'-Phosphoribosylglycinamide. ATP + 5-Phosphoribosylamine + Glycine <=> ADP + Orthophosphate + 5'-Phosphoribosylglycinamide (R04144, EC 6.3.4.13). Catalysed by phosphoribosylamine---glycine ligase: purD (LNP23_04775).
(3) 5'-Phosphoribosylglycinamide <=> 5'-Phosphoribosyl-N-formylglycinamide. 10-Formyltetrahydrofolate + 5'-Phosphoribosylglycinamide <=> Tetrahydrofolate + 5'-Phosphoribosyl-N-formylglycinamide (R04325, EC 2.1.2.2). Catalysed by phosphoribosylglycinamide formyltransferase 1: purN (LNP23_05285). Alternatively: Formate + ATP + 5'-Phosphoribosylglycinamide <=> ADP + Orthophosphate + 5'-Phosphoribosyl-N-formylglycinamide (R06974, EC 6.3.1.21). Catalysed by phosphoribosylglycinamide formyltransferase 2: purT (LNP23_08555).
(4) 5'-Phosphoribosyl-N-formylglycinamide <=> 2-(Formamido)-N1-(5'-phosphoribosyl)acetamidine. ATP + 5'-Phosphoribosyl-N-formylglycinamide + L-Glutamine + H2O <=> ADP + Orthophosphate + 2-(Formamido)-N1-(5'-phosphoribosyl)acetamidine + L-Glutamate (R04463, EC 6.3.5.3). Catalysed by phosphoribosylformylglycinamidine synthase: purL (LNP23_20470).
(5) 2-(Formamido)-N1-(5'-phosphoribosyl)acetamidine <=> Aminoimidazole ribotide. ATP + 2-(Formamido)-N1-(5'-phosphoribosyl)acetamidine <=> ADP + Orthophosphate + Aminoimidazole ribotide (R04208, EC 6.3.3.1). Catalysed by phosphoribosylformylglycinamidine cyclo-ligase: LNP23_12275.
(6) Aminoimidazole ribotide <=> 5-Carboxyamino-1-(5-phospho-D-ribosyl)imidazole. ATP + Aminoimidazole ribotide + HCO3- <=> ADP + Orthophosphate + 5-Carboxyamino-1-(5-phospho-D-ribosyl)imidazole (R07404, EC 6.3.4.18). Catalysed by 5-(carboxyamino)imidazole ribonucleotide synthase: LNP23_02145.
(7) 5-Carboxyamino-1-(5-phospho-D-ribosyl)imidazole <=> 1-(5-Phospho-D-ribosyl)-5-amino-4-imidazolecarboxylate (R07405, EC 5.4.99.18). Catalysed by 5-(carboxyamino)imidazole ribonucleotide mutase: purE (LNP23_02150).
(8) 1-(5-Phospho-D-ribosyl)-5-amino-4-imidazolecarboxylate <=> 1-(5'-Phosphoribosyl)-5-amino-4-(N-succinocarboxamide)-imidazole. ATP + 1-(5-Phospho-D-ribosyl)-5-amino-4-imidazolecarboxylate + L-Aspartate <=> ADP + Orthophosphate + 1-(5'-Phosphoribosyl)-5-amino-4-(N-succinocarboxamide)-imidazole (R04591, EC 6.3.2.6). Catalysed by phosphoribosylaminoimidazole-succinocarboxamide synthase: LNP23_15135.
(9) 1-(5'-Phosphoribosyl)-5-amino-4-(N-succinocarboxamide)-imidazole <=> 1-(5'-Phosphoribosyl)-5-amino-4-imidazolecarboxamide. 1-(5'-Phosphoribosyl)-5-amino-4-(N-succinocarboxamide)-imidazole <=> Fumarate + 1-(5'-Phosphoribosyl)-5-amino-4-imidazolecarboxamide (R04559, EC 4.3.2.2). Catalysed by adenylosuccinate lyase: purB (LNP23_22620).
(10) 1-(5'-Phosphoribosyl)-5-amino-4-imidazolecarboxamide <=> 1-(5'-Phosphoribosyl)-5-formamido-4-imidazolecarboxamide. 10-Formyltetrahydrofolate + 1-(5'-Phosphoribosyl)-5-amino-4-imidazolecarboxamide <=> Tetrahydrofolate + 1-(5'-Phosphoribosyl)-5-formamido-4-imidazolecarboxamide (R04560, EC 2.1.2.3). Catalysed by phosphoribosylaminoimidazolecarboxamide formyltransferase / IMP cyclohydrolase: purH (LNP23_07140).
(11) 1-(5'-Phosphoribosyl)-5-formamido-4-imidazolecarboxamide <=> IMP. IMP + H2O <=> 1-(5'-Phosphoribosyl)-5-formamido-4-imidazolecarboxamide (R01127, EC 3.5.4.10). Catalysed by phosphoribosylaminoimidazolecarboxamide formyltransferase / IMP cyclohydrolase: purH.

[Reaction sequence 4]
(1) beta-D-Glucose 6-phosphate <=> D-Glucono-1,5-lactone 6-phosphate. beta-D-Glucose 6-phosphate + NADP+ <=> D-Glucono-1,5-lactone 6-phosphate + NADPH + H+ (R02736, EC 1.1.1.363, 1.1.1.49). Catalysed by glucose-6-phosphate 1-dehydrogenase: zwf (LNP23_17540). Alternatively: beta-D-Glucose 6-phosphate + NAD+ <=> D-Glucono-1,5-lactone 6-phosphate + NADH + H+ (R10907, EC 1.1.1.363). Catalysed by glucose-6-phosphate 1-dehydrogenase: zwf.
(2) D-Glucono-1,5-lactone 6-phosphate <=> 6-Phospho-D-gluconate. D-Glucono-1,5-lactone 6-phosphate + H2O <=> 6-Phospho-D-gluconate (R02035, EC 3.1.1.31). Catalysed by 6-phosphogluconolactonase: pgl (LNP23_17545); 6-phosphogluconolactonase: LNP23_12820, LNP23_20340.
(3) 6-Phospho-D-gluconate <=> D-Ribulose 5-phosphate. 6-Phospho-D-gluconate + NADP+ <=> D-Ribulose 5-phosphate + CO2 + NADPH + H+ (R01528, EC 1.1.1.44). Catalysed by 6-phosphogluconate dehydrogenase: gndA (LNP23_17535). Alternatively: 6-Phospho-D-gluconate + NAD+ <=> D-Ribulose 5-phosphate + CO2 + NADH + H+ (R10221, EC 1.1.1.343). Catalysed by 6-phosphogluconate dehydrogenase: gndA.
(4) D-Ribulose 5-phosphate <=> D-Xylulose 5-phosphate (R01529, EC 5.1.3.1). Catalysed by ribulose-phosphate 3-epimerase: rpe (LNP23_07035).
(5) From the product of step 3: D-Ribulose 5-phosphate <=> D-Ribose 5-phosphate. D-Ribose 5-phosphate <=> D-Ribulose 5-phosphate (R01056, EC 5.3.1.6). Catalysed by ribose 5-phosphate isomerase B: rpiB (LNP23_04665).
(6) D-Ribose 5-phosphate + D-Xylulose 5-phosphate <=> Sedoheptulose 7-phosphate + D-Glyceraldehyde 3-phosphate. Sedoheptulose 7-phosphate + D-Glyceraldehyde 3-phosphate <=> D-Ribose 5-phosphate + D-Xylulose 5-phosphate (R01641, EC 2.2.1.1). Catalysed by transketolase: LNP23_00280, LNP23_00285.
(7) Sedoheptulose 7-phosphate + D-Glyceraldehyde 3-phosphate <=> D-Erythrose 4-phosphate + D-Fructose 6-phosphate (R08575, EC 2.2.1.2). Catalysed by transaldolase: fsa (LNP23_19105).
(8) D-Erythrose 4-phosphate + D-Xylulose 5-phosphate <=> D-Fructose 6-phosphate + D-Glyceraldehyde 3-phosphate. D-Fructose 6-phosphate + D-Glyceraldehyde 3-phosphate <=> D-Erythrose 4-phosphate + D-Xylulose 5-phosphate (R01067, EC 2.2.1.1). Catalysed by transketolase: LNP23_00280, LNP23_00285.
(9) D-Fructose 6-phosphate <=> alpha-D-Glucose 6-phosphate. alpha-D-Glucose 6-phosphate <=> D-Fructose 6-phosphate (R13199, EC 5.3.1.9). Catalysed by glucose-6-phosphate isomerase: pgi (LNP23_03530).
(10) alpha-D-Glucose 6-phosphate <=> beta-D-Glucose 6-phosphate (R02739, EC 5.3.1.9). Catalysed by glucose-6-phosphate isomerase: pgi.

[Reaction sequence 5]
(1) Pyruvate <=> (S)-2-Acetolactate. (S)-2-Acetolactate + CO2 <=> 2 Pyruvate (R00226, EC 2.2.1.6). Catalysed by acetolactate synthase I/II/III large subunit: ilvB (LNP23_15590); acetolactate synthase I/III small subunit: ilvN (LNP23_15585).
(2) (S)-2-Acetolactate <=> 3-Hydroxy-3-methyl-2-oxobutanoic acid (R05071, EC 1.1.1.86). Catalysed by ketol-acid reductoisomerase: ilvC (LNP23_15580).
(3) 3-Hydroxy-3-methyl-2-oxobutanoic acid => (R)-2,3-Dihydroxy-3-methylbutanoate. (R)-2,3-Dihydroxy-3-methylbutanoate + NADP+ <=> 3-Hydroxy-3-methyl-2-oxobutanoic acid + NADPH + H+ (R04440, EC 1.1.1.86). Catalysed by ketol-acid reductoisomerase: ilvC.
* Alternative to steps 2-3: (S)-2-Acetolactate => (R)-2,3-Dihydroxy-3-methylbutanoate. (R)-2,3-Dihydroxy-3-methylbutanoate + NADP+ <=> (S)-2-Acetolactate + NADPH + H+ (R04439, EC 1.1.1.86). Catalysed by ketol-acid reductoisomerase: ilvC.
(4) (R)-2,3-Dihydroxy-3-methylbutanoate <=> 3-Methyl-2-oxobutanoic acid. (R)-2,3-Dihydroxy-3-methylbutanoate <=> 3-Methyl-2-oxobutanoic acid + H2O (R04441, EC 4.2.1.9). Catalysed by dihydroxy-acid dehydratase: ilvD (LNP23_15595).
(5) 3-Methyl-2-oxobutanoic acid <=> L-Valine. L-Valine + 2-Oxoglutarate <=> 3-Methyl-2-oxobutanoic acid + L-Glutamate (R01214, EC 2.6.1.42). Catalysed by branched-chain amino acid aminotransferase: LNP23_00800, LNP23_20735.
(6) New starting compound: 2-Oxobutanoate <=> (S)-2-Aceto-2-hydroxybutanoate. Pyruvate + 2-Oxobutanoate <=> (S)-2-Aceto-2-hydroxybutanoate + CO2 (R08648, EC 2.2.1.6). Catalysed by acetolactate synthase I/II/III large subunit: ilvB; acetolactate synthase I/III small subunit: ilvN.
(7) (S)-2-Aceto-2-hydroxybutanoate <=> (R)-3-Hydroxy-3-methyl-2-oxopentanoate (R05069, EC 1.1.1.86). Catalysed by ketol-acid reductoisomerase: ilvC.
(8) (R)-3-Hydroxy-3-methyl-2-oxopentanoate => (R)-2,3-Dihydroxy-3-methylpentanoate. (R)-2,3-Dihydroxy-3-methylpentanoate + NADP+ <=> (R)-3-Hydroxy-3-methyl-2-oxopentanoate + NADPH + H+ (R05068, EC 1.1.1.86). Catalysed by ketol-acid reductoisomerase: ilvC.
(9) (R)-2,3-Dihydroxy-3-methylpentanoate <=> (S)-3-Methyl-2-oxopentanoic acid. (R)-2,3-Dihydroxy-3-methylpentanoate <=> (S)-3-Methyl-2-oxopentanoic acid + H2O (R05070, EC 4.2.1.9). Catalysed by dihydroxy-acid dehydratase: ilvD.
(10) (S)-3-Methyl-2-oxopentanoic acid <=> L-Isoleucine. L-Isoleucine + 2-Oxoglutarate <=> (S)-3-Methyl-2-oxopentanoic acid + L-Glutamate (R02199, EC 2.6.1.42). Catalysed by branched-chain amino acid aminotransferase: LNP23_00800, LNP23_20735.

[Reaction sequence 6]
(1) L-Glutamate <=> L-Glutamyl-tRNA(Glu). tRNA(Glu) + L-Glutamate + ATP <=> L-Glutamyl-tRNA(Glu) + Diphosphate + AMP (R05578, EC 6.1.1.17). Catalysed by glutamyl-tRNA synthetase: gltX (LNP23_04595).
(2) L-Glutamyl-tRNA(Glu) <=> (S)-4-Amino-5-oxopentanoate. L-Glutamyl-tRNA(Glu) + NADPH + H+ <=> (S)-4-Amino-5-oxopentanoate + tRNA(Glu) + NADP+ (R04109, EC 1.2.1.70). Catalysed by glutamyl-tRNA reductase: hemA (LNP23_04325), hemA (LNP23_10695).
(3) (S)-4-Amino-5-oxopentanoate <=> 5-Aminolevulinate. 5-Aminolevulinate <=> (S)-4-Amino-5-oxopentanoate (R02272, EC 5.4.3.8). Catalysed by glutamate-1-semialdehyde 2,1-aminomutase: hemL (LNP23_09680).
(4) 5-Aminolevulinate <=> Porphobilinogen. 2 5-Aminolevulinate <=> Porphobilinogen + 2 H2O (R00036, EC 4.2.1.24). Catalysed by porphobilinogen synthase: hemB (LNP23_04360).
(5) Porphobilinogen <=> Hydroxymethylbilane. 4 Porphobilinogen + H2O <=> Hydroxymethylbilane + 4 Ammonia (R00084, EC 2.5.1.61). Catalysed by hydroxymethylbilane synthase: hemC (LNP23_04330).
(6) Hydroxymethylbilane <=> Uroporphyrinogen III. Hydroxymethylbilane <=> Uroporphyrinogen III + H2O (R03165, EC 4.2.1.75). Catalysed by uroporphyrinogen-III synthase: LNP23_02895, LNP23_04335.
(7) Uroporphyrinogen III <=> Coproporphyrinogen III. Uroporphyrinogen III <=> Coproporphyrinogen III + 4 CO2 (R03197, EC 4.1.1.37). Catalysed by uroporphyrinogen decarboxylase: hemE (LNP23_04340).
(8) Coproporphyrinogen III <=> Protoporphyrinogen IX. Coproporphyrinogen III + Oxygen <=> Protoporphyrinogen IX + 2 CO2 + 2 H2O (R03220, EC 1.3.3.3). Catalysed by coproporphyrinogen III oxidase: hemF (LNP23_04355). Alternatively: Coproporphyrinogen III + 2 S-Adenosyl-L-methionine <=> Protoporphyrinogen IX + 2 CO2 + 2 L-Methionine + 2 5'-Deoxyadenosine (R06895, EC 1.3.98.3). Catalysed by oxygen-independent coproporphyrinogen III oxidase: hemN (LNP23_13290).
(9) Protoporphyrinogen IX <=> Protoporphyrin. Protoporphyrinogen IX + 3 Acceptor <=> Protoporphyrin + 3 Reduced acceptor (R12605, EC 1.3.99.-). Catalysed by protoporphyrinogen IX oxidase: LNP23_04305.
(10) Protoporphyrin <=> Heme. Protoporphyrin + Fe2+ <=> Heme + 2 H+ (R00310, EC 4.98.1.1). Catalysed by protoporphyrin/coproporphyrin ferrochelatase: hemH (LNP23_04315), hemH (LNP23_10650).

[Reaction sequence 7]
(1) 5-Phospho-alpha-D-ribose 1-diphosphate <=> 1-(5-Phospho-D-ribosyl)-ATP. 1-(5-Phospho-D-ribosyl)-ATP + Diphosphate <=> ATP + 5-Phospho-alpha-D-ribose 1-diphosphate (R01071, EC 2.4.2.17). Catalysed by ATP phosphoribosyltransferase: hisG (LNP23_15665).
(2) 1-(5-Phospho-D-ribosyl)-ATP <=> Phosphoribosyl-AMP. 1-(5-Phospho-D-ribosyl)-ATP + H2O <=> Phosphoribosyl-AMP + Diphosphate (R04035, EC 3.6.1.31). Catalysed by phosphoribosyl-AMP cyclohydrolase / phosphoribosyl-ATP pyrophosphohydrolase: hisIE (LNP23_15630).
(3) Phosphoribosyl-AMP <=> 5-(5-Phospho-D-ribosylaminoformimino)-1-(5-phosphoribosyl)-imidazole-4-carboxamide. Phosphoribosyl-AMP + H2O <=> 5-(5-Phospho-D-ribosylaminoformimino)-1-(5-phosphoribosyl)-imidazole-4-carboxamide (R04037, EC 3.5.4.19). Catalysed by phosphoribosyl-AMP cyclohydrolase / phosphoribosyl-ATP pyrophosphohydrolase: hisIE.
(4) 5-(5-Phospho-D-ribosylaminoformimino)-1-(5-phosphoribosyl)-imidazole-4-carboxamide <=> N-(5'-Phospho-D-1'-ribulosylformimino)-5-amino-1-(5''-phospho-D-ribosyl)-4-imidazolecarboxamide (R04640, EC 5.3.1.16). Catalysed by phosphoribosylformimino-5-aminoimidazole carboxamide ribotide isomerase: hisA (LNP23_15640).
(5) N-(5'-Phospho-D-1'-ribulosylformimino)-5-amino-1-(5''-phospho-D-ribosyl)-4-imidazolecarboxamide <=> D-erythro-1-(Imidazol-4-yl)glycerol 3-phosphate. N-(5'-Phospho-D-1'-ribulosylformimino)-5-amino-1-(5''-phospho-D-ribosyl)-4-imidazolecarboxamide + L-Glutamine <=> D-erythro-1-(Imidazol-4-yl)glycerol 3-phosphate + 1-(5'-Phosphoribosyl)-5-amino-4-imidazolecarboxamide + L-Glutamate (R04558, EC 4.3.2.10). Catalysed by imidazole glycerol-phosphate synthase subunit HisF: hisF (LNP23_15635); imidazole glycerol-phosphate synthase subunit HisH: hisH (LNP23_15645).
(6) D-erythro-1-(Imidazol-4-yl)glycerol 3-phosphate <=> 3-(Imidazol-4-yl)-2-oxopropyl phosphate. D-erythro-1-(Imidazol-4-yl)glycerol 3-phosphate <=> 3-(Imidazol-4-yl)-2-oxopropyl phosphate + H2O (R03457, EC 4.2.1.19). Catalysed by imidazoleglycerol-phosphate dehydratase / histidinol-phosphatase: hisB (LNP23_15650).
(7) 3-(Imidazol-4-yl)-2-oxopropyl phosphate <=> L-Histidinol phosphate. L-Histidinol phosphate + 2-Oxoglutarate <=> 3-(Imidazol-4-yl)-2-oxopropyl phosphate + L-Glutamate (R03243, EC 2.6.1.9). Catalysed by histidinol-phosphate aminotransferase: hisC (LNP23_15655), LNP23_15975.
(8) L-Histidinol phosphate <=> L-Histidinol. L-Histidinol phosphate + H2O <=> L-Histidinol + Orthophosphate (R03013, EC 3.1.3.15). Catalysed by imidazoleglycerol-phosphate dehydratase / histidinol-phosphatase: hisB.
(9) L-Histidinol <=> L-Histidinal. L-Histidinol + NAD+ <=> L-Histidinal + NADH + H+ (R03012, EC 1.1.1.23). Catalysed by histidinol dehydrogenase: hisD (LNP23_15660).
(10) L-Histidinal <=> L-Histidine. L-Histidinal + H2O + NAD+ <=> L-Histidine + NADH + H+ (R01163, EC 1.1.1.23). Catalysed by histidinol dehydrogenase: hisD.

[Reaction sequence 8]
(1) alpha-D-Glucose <=> alpha-D-Glucose 6-phosphate. ATP + alpha-D-Glucose <=> ADP + alpha-D-Glucose 6-phosphate (R01786, EC 2.7.1.2). Catalysed by glucokinase: LNP23_06820.
(2) alpha-D-Glucose 6-phosphate <=> D-Fructose 6-phosphate. Reaction R13199 (pgi), as in step 9 of reaction sequence 4.
(3) D-Fructose 6-phosphate <=> D-Fructose 1,6-bisphosphate. ATP + D-Fructose 6-phosphate <=> ADP + D-Fructose 1,6-bisphosphate (R00756, EC 2.7.1.11). Catalysed by 6-phosphofructokinase 1: pfkA (LNP23_19280).
(4) D-Fructose 1,6-bisphosphate <=> Glycerone phosphate + D-Glyceraldehyde 3-phosphate (R01068, EC 4.1.2.13). Catalysed by fructose-bisphosphate aldolase, class II: fbaA (LNP23_07160).
(5) Glycerone phosphate <=> D-Glyceraldehyde 3-phosphate. D-Glyceraldehyde 3-phosphate <=> Glycerone phosphate (R01015, EC 5.3.1.1). Catalysed by triosephosphate isomerase (TIM): tpiA (LNP23_14055).
(6) D-Glyceraldehyde 3-phosphate <=> 3-Phospho-D-glyceroyl phosphate. D-Glyceraldehyde 3-phosphate + Orthophosphate + NAD+ <=> 3-Phospho-D-glyceroyl phosphate + NADH + H+ (R01061, EC 1.2.1.12). Catalysed by glyceraldehyde 3-phosphate dehydrogenase (phosphorylating): LNP23_00090, gap (LNP23_01125), gap (LNP23_19275).
(7) 3-Phospho-D-glyceroyl phosphate <=> 3-Phospho-D-glycerate. ATP + 3-Phospho-D-glycerate <=> ADP + 3-Phospho-D-glyceroyl phosphate (R01512, EC 2.7.2.3). Catalysed by phosphoglycerate kinase: LNP23_04470.
(8) 3-Phospho-D-glycerate <=> 2-Phospho-D-glycerate. 2-Phospho-D-glycerate <=> 3-Phospho-D-glycerate (R01518, EC 5.4.2.12). Catalysed by 2,3-bisphosphoglycerate-independent phosphoglycerate mutase: gpmI (LNP23_08700).
(9) 2-Phospho-D-glycerate <=> Phosphoenolpyruvate. 2-Phospho-D-glycerate <=> Phosphoenolpyruvate + H2O (R00658, EC 4.2.1.11). Catalysed by enolase 1/2/3: eno (LNP23_01820).
(10) Phosphoenolpyruvate <=> Pyruvate. ATP + Pyruvate <=> ADP + Phosphoenolpyruvate (R00200, EC 2.7.1.40). Catalysed by pyruvate kinase: pyk (LNP23_05310).

[Reaction sequence 9]
(1) L-Aspartate <=> 4-Phospho-L-aspartate. ATP + L-Aspartate <=> ADP + 4-Phospho-L-aspartate (R00480, EC 2.7.2.4). Catalysed by aspartate kinase: LNP23_02785; bifunctional aspartokinase / homoserine dehydrogenase 1: LNP23_07300, thrA (LNP23_07315), thrA (LNP23_13435).
(2) 4-Phospho-L-aspartate <=> L-Aspartate 4-semialdehyde. L-Aspartate 4-semialdehyde + Orthophosphate + NADP+ <=> 4-Phospho-L-aspartate + NADPH + H+ (R02291, EC 1.2.1.11). Catalysed by aspartate-semialdehyde dehydrogenase: LNP23_06415.
(3) L-Aspartate 4-semialdehyde <=> (2S,4S)-4-Hydroxy-2,3,4,5-tetrahydrodipicolinate. L-Aspartate 4-semialdehyde + Pyruvate <=> (2S,4S)-4-Hydroxy-2,3,4,5-tetrahydrodipicolinate + H2O (R10147, EC 4.3.3.7). Catalysed by 4-hydroxy-tetrahydrodipicolinate synthase: LNP23_13605, dapA (LNP23_14255).
(4) (2S,4S)-4-Hydroxy-2,3,4,5-tetrahydrodipicolinate <=> 2,3,4,5-Tetrahydrodipicolinate. 2,3,4,5-Tetrahydrodipicolinate + NAD+ + H2O <=> (2S,4S)-4-Hydroxy-2,3,4,5-tetrahydrodipicolinate + NADH + H+ (R04198, EC 1.17.1.8). Catalysed by 4-hydroxy-tetrahydrodipicolinate reductase: dapB (LNP23_00985), LNP23_15875. Alternatively: 2,3,4,5-Tetrahydrodipicolinate + NADP+ + H2O <=> (2S,4S)-4-Hydroxy-2,3,4,5-tetrahydrodipicolinate + NADPH + H+ (R04199, EC 1.17.1.8). Catalysed by 4-hydroxy-tetrahydrodipicolinate reductase: dapB, LNP23_15875.
(5) 2,3,4,5-Tetrahydrodipicolinate <=> LL-2,6-Diaminoheptanedioate. LL-2,6-Diaminoheptanedioate + 2-Oxoglutarate <=> 2,3,4,5-Tetrahydrodipicolinate + L-Glutamate + H2O (R07613, EC 2.6.1.83). Catalysed by LL-diaminopimelate aminotransferase: LNP23_02690.
(6) LL-2,6-Diaminoheptanedioate <=> meso-2,6-Diaminoheptanedioate (R02735, EC 5.1.1.7). Catalysed by diaminopimelate epimerase: dapF (LNP23_00080).
(7) meso-2,6-Diaminoheptanedioate <=> L-Lysine. meso-2,6-Diaminoheptanedioate <=> L-Lysine + CO2 (R00451, EC 4.1.1.20). Catalysed by diaminopimelate decarboxylase: lysA (LNP23_11265).

[Reaction sequence 10]
(1) ADP <=> dADP. dADP + Thioredoxin disulfide + H2O <=> Thioredoxin + ADP (R02017, EC 1.17.4.1). Catalysed by ribonucleoside-diphosphate reductase alpha chain: LNP23_02720; ribonucleoside-diphosphate reductase beta chain: LNP23_02725.
(2) dADP <=> dATP. ATP + dADP <=> ADP + dATP (R01137, EC 2.7.4.6). Catalysed by nucleoside-diphosphate kinase: LNP23_22370.
(3) New starting compound: GDP <=> dGDP. dGDP + Thioredoxin disulfide + H2O <=> GDP + Thioredoxin (R02019, EC 1.17.4.1). Catalysed by ribonucleoside-diphosphate reductase alpha chain: LNP23_02720; ribonucleoside-diphosphate reductase beta chain: LNP23_02725.
(4) dGDP <=> dGTP. ATP + dGDP <=> ADP + dGTP (R01857, EC 2.7.4.6). Catalysed by nucleoside-diphosphate kinase: LNP23_22370.
(5) New starting compound: CDP <=> dCDP. dCDP + Thioredoxin disulfide + H2O <=> Thioredoxin + CDP (R02024, EC 1.17.4.1). Catalysed by ribonucleoside-diphosphate reductase alpha chain: LNP23_02720; ribonucleoside-diphosphate reductase beta chain: LNP23_02725.
(6) dCDP <=> dCTP. ATP + dCDP <=> ADP + dCTP (R02326, EC 2.7.4.6). Catalysed by nucleoside-diphosphate kinase: LNP23_22370.
(7) New starting compound: UDP <=> dUDP. dUDP + Thioredoxin disulfide + H2O <=> Thioredoxin + UDP (R02018, EC 1.17.4.1). Catalysed by ribonucleoside-diphosphate reductase alpha chain: LNP23_02720; ribonucleoside-diphosphate reductase beta chain: LNP23_02725.
(8) dUDP <=> dUTP. ATP + dUDP <=> ADP + dUTP (R02331, EC 2.7.4.6). Catalysed by nucleoside-diphosphate kinase: LNP23_22370.

[Reaction sequence 11]
(1) Oxaloacetate <=> Phosphoenolpyruvate. ATP + Oxaloacetate <=> ADP + Phosphoenolpyruvate + CO2 (R00341, EC 4.1.1.49). Catalysed by phosphoenolpyruvate carboxykinase (ATP): pckA (LNP23_06670).

This pathway is Metabolic pathways - Flavobacterium cupriresistens.
KEGG pathway fcg01100
Class: Pathway map
